Bile acid metabolism in Escherichia coli 3 2303
Subsystem of AGORA2 Escherichia coli 3 2303, a genome-scale metabolic model of Escherichia coli 3 2303, version 2.01. It holds 6 reactions and 2 genes.

1. 7-alpha-hydroxysteroid dehydrogenase (7AHSDH)
   Cholate + NAD+ <=> 3alpha,12alpha-Dihydroxy-7-oxo-5beta-cholanate + H+ + NADH  (cytosol)

2. 7-alpha hydroxysteroid dehydrogenase, NAD+ dependent, cholate specific, periplasmatic (7AHSDHepp)
   Cholate [periplasm] + NAD+ [cytosol] <=> 3alpha,12alpha-Dihydroxy-7-oxo-5beta-cholanate [periplasm] + H+ [cytosol] + NADH [cytosol]

3. 7-alpha hydroxysteroid dehydrogenase, NAD+ dependent, chenodeoxycholate specific, periplasmatic (CDCA7aHSDHepp)
   chenodeoxycholate [periplasm] + NAD+ [cytosol] <=> 7-Dehydrochenodeoxycholate [periplasm] + H+ [cytosol] + NADH [cytosol]

4. Glycodeoxycholate hydrolysis by bile salt hydrolase (EC 3.5.1.24), periplasmatic (GDCABSHepp)
   Glycodeoxycholic Acid + H2O => deoxycholic acid + Glycine + H+  (periplasm)

5. rxn03289 (HC01459OR)
   3alpha,7alpha,12alpha,24-Tetrahydroxy-5beta-cholestanoyl-CoA + NAD+ <=> 3alpha,7alpha,12alpha-trihydroxy-24-oxo-5beta-cholestan-26-oyl-CoA(4-) + H+ + NADH  (cytosol)
   Genes: EC32303_RS11075 or EC32303_RS04200

6. Taurodeoxycholate hydrolysis by bile salt hydrolase (EC 3.5.1.24), periplasmatic (TDCABSHepp)
   H2O + Taurodeoxycholic acid => deoxycholic acid + Taurine  (periplasm)

Genes: EC32303_RS11075, EC32303_RS04200